# Citrate cycle (TCA cycle) - Cronobacter sakazakii ATCC 29544
KEGG pathway csj00020
Organism: Cronobacter sakazakii ATCC 29544 (Prokaryotes > Bacteria > Enterobacteria > Cronobacter)
Derived from the reference map by orthology, which does not show that the pathway is active here.
Class: Metabolism > Carbohydrate metabolism

The citrate cycle (TCA cycle, Krebs cycle) is an important aerobic pathway for the final steps of the oxidation of carbohydrates and fatty acids. The cycle starts with acetyl-CoA, the activated form of acetate, derived from glycolysis and pyruvate oxidation for carbohydrates and from beta oxidation of fatty acids. The two-carbon acetyl group in acetyl-CoA is transferred to the four-carbon compound of oxaloacetate to form the six-carbon compound of citrate. In a series of reactions two carbons in citrate are oxidized to CO2 and the reaction pathway supplies NADH for use in the oxidative phosphorylation and other metabolic processes. The pathway also supplies important precursor metabolites including 2-oxoglutarate. At the end of the cycle the remaining four-carbon part is transformed back to oxaloacetate. According to the genome sequence data, many organisms seem to lack genes for the full cycle, but contain genes for specific segments.

## Citrate cycle (TCA cycle, Krebs cycle) (module M00009, complete in this genome)
Step 1: Acetyl-CoA + Oxaloacetate <=> Citrate. Citrate + CoA <=> Acetyl-CoA + H2O + Oxaloacetate (R00351, EC 2.3.3.1). Catalysed by citrate synthase: CSK29544_03922.
Step 2: Citrate <=> Isocitrate. Citrate <=> cis-Aconitate + H2O (R01325, EC 4.2.1.3). Catalysed by aconitate hydratase: CSK29544_02873; aconitate hydratase 2 / 2-methylisocitrate dehydratase: CSK29544_00139. Then: Isocitrate <=> cis-Aconitate + H2O (R01900, EC 4.2.1.3). Catalysed by aconitate hydratase: CSK29544_02873; aconitate hydratase 2 / 2-methylisocitrate dehydratase: CSK29544_00139. Alternatively: Citrate <=> Isocitrate (R01324, EC 4.2.1.3). Catalysed by aconitate hydratase: CSK29544_02873; aconitate hydratase 2 / 2-methylisocitrate dehydratase: CSK29544_00139.
Step 3: Isocitrate => 2-Oxoglutarate. Isocitrate + NADP+ <=> Oxalosuccinate + NADPH + H+ (R01899, EC 1.1.1.42). Catalysed by isocitrate dehydrogenase: CSK29544_03555. Then: Oxalosuccinate <=> 2-Oxoglutarate + CO2 (R00268, EC 1.1.1.42). Catalysed by isocitrate dehydrogenase: CSK29544_03555. Alternatively: Isocitrate + NADP+ <=> 2-Oxoglutarate + CO2 + NADPH + H+ (R00267, EC 1.1.1.42). Catalysed by isocitrate dehydrogenase: CSK29544_03555.
Step 4: 2-Oxoglutarate + Enzyme N6-(lipoyl)lysine => [Dihydrolipoyllysine-residue succinyltransferase] S-succinyldihydrolipoyllysine. 2-Oxoglutarate + Thiamin diphosphate <=> 3-Carboxy-1-hydroxypropyl-ThPP + CO2 (R00621, EC 1.2.4.2). Catalysed by 2-oxoglutarate dehydrogenase E1 component: CSK29544_03917. Then: 3-Carboxy-1-hydroxypropyl-ThPP + Enzyme N6-(lipoyl)lysine <=> [Dihydrolipoyllysine-residue succinyltransferase] S-succinyldihydrolipoyllysine + Thiamin diphosphate (R03316, EC 1.2.4.2). Catalysed by 2-oxoglutarate dehydrogenase E1 component: CSK29544_03917. Alternatively: 2-Oxoglutarate + Enzyme N6-(lipoyl)lysine <=> [Dihydrolipoyllysine-residue succinyltransferase] S-succinyldihydrolipoyllysine + CO2 (R01700, EC 1.2.4.2). Catalysed by 2-oxoglutarate dehydrogenase E1 component: CSK29544_03917.
Step 5: [Dihydrolipoyllysine-residue succinyltransferase] S-succinyldihydrolipoyllysine <=> Succinyl-CoA + Enzyme N6-(dihydrolipoyl)lysine. Succinyl-CoA + Enzyme N6-(dihydrolipoyl)lysine <=> CoA + [Dihydrolipoyllysine-residue succinyltransferase] S-succinyldihydrolipoyllysine (R02570, EC 2.3.1.61). Catalysed by 2-oxoglutarate dehydrogenase E2 component (dihydrolipoamide succinyltransferase): CSK29544_03916.
Step 6: Enzyme N6-(dihydrolipoyl)lysine <=> Enzyme N6-(lipoyl)lysine. Enzyme N6-(dihydrolipoyl)lysine + NAD+ <=> Enzyme N6-(lipoyl)lysine + NADH + H+ (R07618, EC 1.8.1.4). Catalysed by dihydrolipoyl dehydrogenase: CSK29544_00143.
Step 7: Succinyl-CoA <=> Succinate. ATP + Succinate + CoA <=> ADP + Orthophosphate + Succinyl-CoA (R00405, EC 6.2.1.5). Catalysed by succinyl-CoA synthetase alpha subunit: CSK29544_03914; succinyl-CoA synthetase beta subunit: CSK29544_03915.
Step 8: Succinate <=> Fumarate. Quinone + Succinate <=> Hydroquinone + Fumarate (R02164, EC 1.3.5.1). Catalysed by succinate dehydrogenase flavoprotein subunit: CSK29544_03919; succinate dehydrogenase iron-sulfur subunit: CSK29544_03918; succinate dehydrogenase cytochrome b subunit: CSK29544_03921; succinate dehydrogenase membrane anchor subunit: CSK29544_03920; succinate dehydrogenase flavoprotein subunit: CSK29544_01441; succinate dehydrogenase iron-sulfur subunit: CSK29544_01440; succinate dehydrogenase subunit C: CSK29544_01439; succinate dehydrogenase subunit D: CSK29544_01438.
Step 9: Fumarate <=> (S)-Malate. (S)-Malate <=> Fumarate + H2O (R01082, EC 4.2.1.2). Catalysed by fumarate hydratase, class I: CSK29544_03246; fumarate hydratase, class II: CSK29544_03245.
Step 10: (S)-Malate => Oxaloacetate. (S)-Malate + NAD+ <=> Oxaloacetate + NADH + H+ (R00342, EC 1.1.1.37). Catalysed by malate dehydrogenase: CSK29544_00599. Alternatively: (S)-Malate + Quinone <=> Oxaloacetate + Hydroquinone (R00361, EC 1.1.5.4). Catalysed by malate dehydrogenase (quinone): CSK29544_00767.

## Pyruvate oxidation, pyruvate => acetyl-CoA (module M00307, complete in this genome)
Step 1: Pyruvate + Thiamin diphosphate => 2-(alpha-Hydroxyethyl)thiamine diphosphate. Pyruvate + Thiamin diphosphate <=> 2-(alpha-Hydroxyethyl)thiamine diphosphate + CO2 (R00014, EC 1.2.4.1). Catalysed by pyruvate dehydrogenase E1 component: CSK29544_00145.
Step 2: 2-(alpha-Hydroxyethyl)thiamine diphosphate + Enzyme N6-(lipoyl)lysine <=> [Dihydrolipoyllysine-residue acetyltransferase] S-acetyldihydrolipoyllysine + Thiamin diphosphate (R03270, EC 1.2.4.1). Catalysed by pyruvate dehydrogenase E1 component: CSK29544_00145.
Step 3: [Dihydrolipoyllysine-residue acetyltransferase] S-acetyldihydrolipoyllysine <=> Acetyl-CoA + Enzyme N6-(dihydrolipoyl)lysine. Acetyl-CoA + Enzyme N6-(dihydrolipoyl)lysine <=> CoA + [Dihydrolipoyllysine-residue acetyltransferase] S-acetyldihydrolipoyllysine (R02569, EC 2.3.1.12). Catalysed by pyruvate dehydrogenase E2 component (dihydrolipoyllysine-residue acetyltransferase): CSK29544_00144.
* Alternative to steps 1-3: Pyruvate => Acetyl-CoA. Pyruvate + CoA + NAD+ <=> Acetyl-CoA + CO2 + NADH + H+ (R00209, EC 1.2.1.104). Catalysed by pyruvate dehydrogenase E1 component: CSK29544_00145; dihydrolipoyl dehydrogenase: CSK29544_00143; pyruvate dehydrogenase E2 component (dihydrolipoyllysine-residue acetyltransferase): CSK29544_00144. Alternatively: 2 Reduced ferredoxin + Acetyl-CoA + CO2 + 2 H+ <=> 2 Oxidized ferredoxin + Pyruvate + CoA (R01196, EC 1.2.7.1). Catalysed by pyruvate-ferredoxin/flavodoxin oxidoreductase: CSK29544_02942. Alternatively: Pyruvate + CoA + Oxidized flavodoxin <=> Acetyl-CoA + CO2 + Reduced flavodoxin (R10866, EC 1.2.8.1). Catalysed by pyruvate-ferredoxin/flavodoxin oxidoreductase: CSK29544_02942.
Step 4: Enzyme N6-(dihydrolipoyl)lysine <=> Enzyme N6-(lipoyl)lysine. Reaction R07618 (CSK29544_00143), as in step 6 of module M00009.

## Further reactions
* Oxaloacetate => Phosphoenolpyruvate. ATP + Oxaloacetate <=> ADP + Phosphoenolpyruvate + CO2 (R00341, EC 4.1.1.49). Catalysed by phosphoenolpyruvate carboxykinase (ATP): CSK29544_01225.

## Compounds on the reference map, across all species
Pyruvate; Acetyl-CoA; 2-Oxoglutarate; Oxaloacetate; Succinate; Thiamin diphosphate; Phosphoenolpyruvate; Succinyl-CoA; Fumarate; (S)-Malate; Citrate; Isocitrate; cis-Aconitate; 2-(alpha-Hydroxyethyl)thiamine diphosphate; Oxalosuccinate; 3-Carboxy-1-hydroxypropyl-ThPP; Enzyme N6-(lipoyl)lysine; Enzyme N6-(dihydrolipoyl)lysine; [Dihydrolipoyllysine-residue succinyltransferase] S-succinyldihydrolipoyllysine; [Dihydrolipoyllysine-residue acetyltransferase] S-acetyldihydrolipoyllysine

## Modules complete in this genome
* Citrate cycle, first carbon oxidation, oxaloacetate => 2-oxoglutarate (M00010)
* Citrate cycle, second carbon oxidation, 2-oxoglutarate => oxaloacetate (M00011)
* Gluconeogenesis, oxaloacetate => fructose-6P (M00003)
* Citrate cycle (TCA cycle, Krebs cycle) (M00009)
* Pyruvate oxidation, pyruvate => acetyl-CoA (M00307)

## Related pathways
* Glycolysis / Gluconeogenesis; Ascorbate and aldarate metabolism; Fatty acid biosynthesis; Fatty acid degradation; Oxidative phosphorylation; Arginine biosynthesis; Alanine, aspartate and glutamate metabolism; Valine, leucine and isoleucine degradation; Tyrosine metabolism; D-Amino acid metabolism; Glyoxylate and dicarboxylate metabolism
